AGORA2 Escherichia coli KTE229: Peptide metabolism
Organism: Escherichia coli KTE229
18 reactions and 10 genes.

1. Hydrolysis of L-alanyl-L-aspartate, EC 3.4.11.23
   L-alanyl-L-aspartate + H2O <=> L-alanine + L-aspartate  (cytosol)
   Genes: (A17W_RS06045 or WP_001018194.1) or A17W_RS07675 or A17W_RS18160 or A17W_RS02395 or A17W_RS05585 or A17W_RS03125 or (WP_000133562.1 or A17W_RS17570) or (A17W_RS03125 or A17W_RS07265)

2. Hydrolysis of L-alanyl-L-glutamine, EC 3.4.11.23
   L-alanyl-L-glutamine + H2O <=> L-alanine + L-glutamine  (cytosol)
   Genes: (WP_001018194.1 or A17W_RS06045) or A17W_RS07675 or A17W_RS18160 or A17W_RS02395 or A17W_RS05585 or A17W_RS03125 or (A17W_RS17570 or WP_000133562.1) or (A17W_RS07265 or A17W_RS03125)

3. Hydrolysis of L-alanyl-L-glutamate, EC 3.4.11.23
   L-alanyl-L-glutamate + H2O <=> L-alanine + L-glutamate  (cytosol)
   Genes: (A17W_RS06045 or WP_001018194.1) or A17W_RS07675 or A17W_RS18160 or A17W_RS02395 or A17W_RS05585 or A17W_RS03125 or (A17W_RS17570 or WP_000133562.1) or (A17W_RS03125 or A17W_RS07265)

4. Hydrolysis of L-alanylglycine, EC 3.4.11.23
   L-alanylglycine + H2O <=> L-alanine + Glycine  (cytosol)
   Genes: (WP_001018194.1 or A17W_RS06045) or A17W_RS07675 or A17W_RS18160 or A17W_RS02395 or A17W_RS05585 or A17W_RS03125 or (WP_000133562.1 or A17W_RS17570) or (A17W_RS03125 or A17W_RS07265)

5. Hydrolysis of L-alanyl-L-histidine, EC 3.4.11.23
   L-alanyl-L-histidine + H2O <=> L-alanine + L-histidine  (cytosol)
   Genes: (A17W_RS06045 or WP_001018194.1) or A17W_RS07675 or A17W_RS18160 or A17W_RS02395 or A17W_RS05585 or A17W_RS03125 or (WP_000133562.1 or A17W_RS17570) or (A17W_RS03125 or A17W_RS07265)

6. Hydrolysis of L-alanyl-L-leucine, EC 3.4.11.23
   L-alanyl-L-leucine + H2O <=> L-alanine + L-leucine  (cytosol)
   Genes: (WP_001018194.1 or A17W_RS06045) or A17W_RS07675 or A17W_RS18160 or A17W_RS02395 or A17W_RS05585 or A17W_RS03125 or (WP_000133562.1 or A17W_RS17570) or (A17W_RS03125 or A17W_RS07265)

7. Hydrolysis of L-alanyl-L-threonine, EC 3.4.11.23
   L-alanyl-L-threonine + H2O <=> L-alanine + L-threonine  (cytosol)
   Genes: (WP_001018194.1 or A17W_RS06045) or A17W_RS07675 or A17W_RS18160 or A17W_RS02395 or A17W_RS05585 or A17W_RS03125 or (WP_000133562.1 or A17W_RS17570) or (A17W_RS07265 or A17W_RS03125)

8. Hydrolysis of L-methionyl-L-alanine, EC 3.4.11.23
   H2O + L-methionyl-L-alanine <=> L-alanine + L-methionine  (cytosol)
   Genes: (A17W_RS06045 or WP_001018194.1) or A17W_RS07675 or A17W_RS18160 or A17W_RS02395 or A17W_RS05585 or A17W_RS03125 or (A17W_RS17570 or WP_000133562.1) or (A17W_RS07265 or A17W_RS03125)

9. Hydrolysis of Glycyl-L-methionine, EC 3.4.11.23
   Glycyl-L-methionine + H2O <=> Glycine + L-methionine  (cytosol)
   Genes: (WP_001018194.1 or A17W_RS06045) or A17W_RS07675 or A17W_RS18160 or A17W_RS02395 or A17W_RS05585 or A17W_RS03125 or (A17W_RS17570 or WP_000133562.1) or (A17W_RS03125 or A17W_RS07265)

10. Hydrolysis of Glycyl-L-asparagine, EC 3.4.11.23
   Glycyl-L-asparagine + H2O <=> L-asparagine + Glycine  (cytosol)
   Genes: (A17W_RS06045 or WP_001018194.1) or A17W_RS07675 or A17W_RS18160 or A17W_RS02395 or A17W_RS05585 or A17W_RS03125 or (WP_000133562.1 or A17W_RS17570) or (A17W_RS03125 or A17W_RS07265)

11. Hydrolysis of Glycyl-L-aspartate, EC 3.4.11.23
   Glycyl-L-aspartate + H2O <=> L-aspartate + Glycine  (cytosol)
   Genes: (A17W_RS06045 or WP_001018194.1) or A17W_RS07675 or A17W_RS18160 or A17W_RS02395 or A17W_RS05585 or A17W_RS03125 or (A17W_RS17570 or WP_000133562.1) or (A17W_RS03125 or A17W_RS07265)

12. Hydrolysis of Glycyl-L-glutamine, EC 3.4.11.23
   Glycyl-L-glutamine + H2O <=> L-glutamine + Glycine  (cytosol)
   Genes: (WP_001018194.1 or A17W_RS06045) or A17W_RS07675 or A17W_RS18160 or A17W_RS02395 or A17W_RS05585 or A17W_RS03125 or (WP_000133562.1 or A17W_RS17570) or (A17W_RS03125 or A17W_RS07265)

13. Hydrolysis of Glycyl-L-glutamate, EC 3.4.11.23
   Glycyl-L-glutamate + H2O <=> L-glutamate + Glycine  (cytosol)
   Genes: (WP_001018194.1 or A17W_RS06045) or A17W_RS07675 or A17W_RS18160 or A17W_RS02395 or A17W_RS05585 or A17W_RS03125 or (A17W_RS17570 or WP_000133562.1) or (A17W_RS03125 or A17W_RS07265)

14. Hydrolysis of Glycylleucine, EC 3.4.11.2
   Glycylleucine + H2O <=> Glycine + L-leucine  (cytosol)
   Genes: (A17W_RS06045 or WP_001018194.1) or A17W_RS07675 or A17W_RS18160 or A17W_RS02395 or A17W_RS05585 or A17W_RS03125 or (WP_000133562.1 or A17W_RS17570) or (A17W_RS03125 or A17W_RS07265)

15. Hydrolysis of Glycylphenylalanine, EC 3.4.11.2
   Glycylphenylalanine + H2O <=> Glycine + L-phenylalanine  (cytosol)
   Genes: (WP_001018194.1 or A17W_RS06045) or A17W_RS07675 or A17W_RS18160 or A17W_RS02395 or A17W_RS05585 or A17W_RS03125 or (A17W_RS17570 or WP_000133562.1) or (A17W_RS03125 or A17W_RS07265)

16. Hydrolysis of Prolylglycine, EC 3.4.13.18
   Glycylproline + H2O <=> Glycine + L-proline  (cytosol)
   Genes: (WP_001018194.1 or A17W_RS06045) or A17W_RS07675 or A17W_RS18160 or A17W_RS02395 or A17W_RS05585 or A17W_RS03125 or (A17W_RS17570 or WP_000133562.1) or (A17W_RS07265 or A17W_RS03125)

17. Hydrolysis of Glycyl-L-tyrosine, EC 3.4.11.23
   Glycyl-L-tyrosine + H2O <=> Glycine + L-tyrosine  (cytosol)
   Genes: (A17W_RS06045 or WP_001018194.1) or A17W_RS07675 or A17W_RS18160 or A17W_RS02395 or A17W_RS05585 or A17W_RS03125 or (A17W_RS17570 or WP_000133562.1) or (A17W_RS03125 or A17W_RS07265)

18. Gly-Cys aminopeptidase
   Gly-Cys + H2O => L-cysteine + Glycine  (cytosol)
   Genes: (WP_001018194.1 or A17W_RS06045) or A17W_RS07675 or A17W_RS18160 or A17W_RS02395 or A17W_RS05585 or A17W_RS03125 or (A17W_RS17570 or WP_000133562.1) or (A17W_RS07265 or A17W_RS03125)